Cofactor and Prosthetic Group Biosynthesis in an organism or community that the file does not name
Subsystem of SRR9205582.asm1 (Gibbons-Lab/2021_microbiome_course_data), a genome-scale metabolic model of an organism or community that the file does not name. It holds 125 reactions and 112 genes.
The model file names no subsystems; reactions are grouped by the subsystem or pathway that their identifiers have in BiGG, VMH, KEGG or MetaCyc, so a group may be only a fragment of its pathway.

- Chorismate + L-Glutamine => 4-amino-4-deoxychorismate + L-Glutamate in the cytosol. 4-amino-4-deoxychorismate synthase (EC 2.6.1.85), encoded by k141_1558_194 or k141_707_166 or (k141_1558_193 and k141_1558_194) or (k141_1558_194 and k141_707_166).
- 4-amino-4-deoxychorismate => 4-Aminobenzoate + H+ + Pyruvate in the cytosol. 4-aminobenzoate synthase (EC 4.1.3.38), encoded by k141_619_151 or k141_707_166.
- 4-Aminobenzoate + 6-hydroxymethyl-dihydropterin pyrophosphate => Dihydropteroate + Diphosphate in the cytosol. Dihydropteroate synthase (EC 2.5.1.15), encoded by k141_1701_35.
- ATP + Dihydropteroate + L-Glutamate => ADP + 7,8-Dihydrofolate + H+ + Phosphate in the cytosol. Dihydrofolate synthase (EC 6.3.2.12, 6.3.2.17), encoded by k141_126_62.
- 7,8-Dihydrofolate + H+ + NADPH <=> NADP+ + 5,6,7,8-Tetrahydrofolate in the cytosol. Dihydrofolate reductase (EC 1.5.1.3), encoded by k141_1701_32 or k141_1701_35 or k141_707_241 or k141_707_242.
- Glyceraldehyde 3-phosphate + H+ + Pyruvate => CO2 + 1-deoxy-D-xylulose 5-phosphate in the cytosol. 1-deoxy-D-xylulose 5-phosphate synthase (EC 2.2.1.7), encoded by k141_814_267.
- 1-deoxy-D-xylulose 5-phosphate + H+ + NADPH => 2-C-methyl-D-erythritol 4-phosphate + NADP+ in the cytosol. 1-deoxy-D-xylulose reductoisomerase (EC 1.1.1.267), encoded by k141_985_42.
- 2-C-methyl-D-erythritol 4-phosphate + CTP + H+ => 4-(cytidine 5'-diphospho)-2-C-methyl-D-erythritol + Diphosphate in the cytosol. 2-C-methyl-D-erythritol 4-phosphate cytidylyltransferase (EC 2.7.7.60), encoded by k141_1657_38.
- 4-(cytidine 5'-diphospho)-2-C-methyl-D-erythritol + ATP => 2-phospho-4-(cytidine 5'-diphospho)-2-C-methyl-D-erythritol + ADP + H+ in the cytosol. 4-(cytidine 5'-diphospho)-2-C-methyl-D-erythritol kinase (EC 2.7.1.148), encoded by k141_381_56.
- 2-phospho-4-(cytidine 5'-diphospho)-2-C-methyl-D-erythritol => 2-C-methyl-D-erythritol 2,4-cyclodiphosphate + CMP in the cytosol. 2-C-methyl-D-erythritol 2,4-cyclodiphosphate synthase (EC 4.6.1.12), encoded by k141_1095_42.
- 2-C-methyl-D-erythritol 2,4-cyclodiphosphate + NADH => 1-hydroxy-2-methyl-2-(E)-butenyl 4-diphosphate + H2O + NAD+ in the cytosol. 2C-methyl-D-erythritol 2,4 cyclodiphosphate dehydratase, encoded by k141_1701_33.
- 1-hydroxy-2-methyl-2-(E)-butenyl 4-diphosphate + H+ + NADH => Dimethylallyl diphosphate + H2O + NAD+ in the cytosol. 1-hydroxy-2-methyl-2-(E)-butenyl 4-diphosphate reductase (dmpp) (EC 1.17.1.2), encoded by k141_1485_66 or k141_1558_76 or k141_4_2.
- Dimethylallyl diphosphate + Isopentenyl diphosphate => Geranyl diphosphate + Diphosphate in the cytosol. Dimethylallyltranstransferase (EC 2.5.1.1), encoded by k141_1095_21 or k141_1206_2 or k141_510_1.
- Geranyl diphosphate + Isopentenyl diphosphate => Farnesyl diphosphate + Diphosphate in the cytosol. Geranyltranstransferase (EC 2.5.1.10), encoded by k141_1095_21 or k141_1206_2 or k141_381_54 or k141_510_1.
- Farnesyl diphosphate + 5 Isopentenyl diphosphate => All-trans-Octaprenyl diphosphate + 5 Diphosphate in the cytosol. Octaprenyl pyrophosphate synthase (EC 2.5.1.90), encoded by k141_1558_126 or k141_510_1.
- 1,4-Dihydroxy-2-naphthoate + H+ + All-trans-Octaprenyl diphosphate => 2-Demethylmenaquinol 8 + CO2 + Diphosphate in the cytosol. 1,4-dihydroxy-2-naphthoate octaprenyltransferase (EC 2.5.1.74), encoded by k141_1558_229.
- 2-Demethylmenaquinol 8 + S-Adenosyl-L-methionine => S-Adenosyl-L-homocysteine + H+ + Menaquinol 8 in the cytosol. S-adenosylmethione:2-demthylmenaquinole methyltransferase (menaquinone 8) (EC 2.1.1.163), encoded by k141_1657_12.
- Farnesyl diphosphate + 8 Isopentenyl diphosphate + H+ => 8 Diphosphate + Undecaprenyl diphosphate in the cytosol. Undecaprenyl diphosphate synthase (EC 2.5.1.31), encoded by k141_381_54 or (k141_1558_126 and k141_381_54).
- 1-hydroxy-2-methyl-2-(E)-butenyl 4-diphosphate + H+ + NADH => H2O + Isopentenyl diphosphate + NAD+ in the cytosol. 1-hydroxy-2-methyl-2-(E)-butenyl 4-diphosphate reductase (ipdp) (EC 1.17.1.2), encoded by k141_1485_66 or k141_1558_76 or k141_4_2.
- 1-deoxy-D-xylulose 5-phosphate + NAD+ + O-Phospho-4-hydroxy-L-threonine => CO2 + 2 H2O + H+ + NADH + Pyridoxine 5'-phosphate + Phosphate in the cytosol. Pyridoxine 5'-phosphate synthase, encoded by k141_1558_246 or k141_381_68 or (k141_1558_246 and k141_381_68).
- O2 + Pyridoxine 5'-phosphate => Hydrogen peroxide + Pyridoxal 5'-phosphate in the cytosol. Pyridoxine 5'-phosphate oxidase (EC 1.4.3.5), encoded by k141_1095_23.
- D-Alanine + Pyridoxal 5'-phosphate => Pyridoxamine 5'-phosphate + Pyruvate in the cytosol. D-alanine transaminase, encoded by k141_1558_92.
- H2O + O2 + Pyridoxamine 5'-phosphate => Hydrogen peroxide + Ammonium + Pyridoxal 5'-phosphate in the cytosol. Pyridoxamine 5'-phosphate oxidase (EC 1.4.3.5), encoded by k141_1095_23.
- L-Alanine + Pyridoxal 5'-phosphate => Pyridoxamine 5'-phosphate + Pyruvate in the cytosol. Alanine transaminase, encoded by k141_1558_92.
- H2O + Pyridoxal 5'-phosphate => Phosphate + Pyridoxal in the cytosol. Pyridoxal 5-phosphate phosphatase (EC 3.1.3.74), encoded by k141_1558_175.
- H2O + Pyridoxine 5'-phosphate => Phosphate + Pyridoxine in the cytosol. Pyridoxine 5-phosphate phosphatase (EC 3.1.3.74), encoded by k141_1558_175.
- ATP + L-Cysteine + 1-deoxy-D-xylulose 5-phosphate + L-Tyrosine => 4-Hydroxy-benzyl alcohol + 4-Methyl-5-(2-phosphoethyl)-thiazole + L-Alanine + AMP + CO2 + H2O + H+ + Diphosphate in the cytosol. Thiazole phosphate synthesis, encoded by k141_1068_80 or k141_619_144 or k141_619_9 or k141_814_70 or k141_974_2 or (k141_619_144 and k141_814_70) or (k141_1485_15 and k141_619_144 and k141_814_70).
- 2-Methyl-4-amino-5-hydroxymethylpyrimidine diphosphate + 4-Methyl-5-(2-phosphoethyl)-thiazole + H+ => Diphosphate + Thiamin monophosphate in the cytosol. Thiamine-phosphate diphosphorylase (EC 2.5.1.3), encoded by k141_707_225 or k141_707_226.
- ATP + Thiamin monophosphate => ADP + Thiamine diphosphate in the cytosol. Thiamine-phosphate kinase (EC 2.7.4.16), encoded by k141_619_9 or k141_707_103.
- 2-Oxoglutarate + H+ + Thiamine diphosphate => CO2 + Succinate semialdehyde-thiamin diphosphate anion in the cytosol. 2-oxoglutarate decarboxylase (EC 4.1.1.71), encoded by k141_1780_45.
- Isochorismate + Succinate semialdehyde-thiamin diphosphate anion => 2-Succinyl-6-hydroxy-2,4-cyclohexadiene-1-carboxylate + Pyruvate + Thiamine diphosphate in the cytosol. 2-succinyl-6-hydroxy-2,4-cyclohexadiene 1-carboxylate synthase, encoded by k141_1780_45.
- 2-Succinyl-6-hydroxy-2,4-cyclohexadiene-1-carboxylate => H2O + O-Succinylbenzoate in the cytosol. O-succinylbenzoate-CoA synthase (EC 4.2.1.113), no gene assigned.
- ATP + CoA + O-Succinylbenzoate => AMP + Diphosphate + O-Succinylbenzoyl-CoA in the cytosol. O-succinylbenzoate-CoA ligase (EC 6.2.1.26), encoded by k141_1114_13.
- H+ + O-Succinylbenzoyl-CoA => 1,4-dihydroxy-2-napthoyl-CoA + H2O in the cytosol. 1,4-dihydroxy-2-napthoyl-CoA synthase, encoded by k141_814_243.
- 1,4-dihydroxy-2-napthoyl-CoA + H2O => CoA + 1,4-Dihydroxy-2-naphthoate + H+ in the cytosol. 1,4-dihydroxy-2-napthoyl-CoA thioesterase, no gene assigned.
- O-Succinylbenzoyl-CoA => CoA + 1,4-Dihydroxy-2-naphthoate in the cytosol. Naphthoate synthase (EC 4.1.3.36), encoded by k141_814_243.
- H2O + Thiamine diphosphate => H+ + Phosphate + Thiamin monophosphate in the cytosol. Thiamin pyrophosphatase (EC 3.6.1.-, 3.6.1.15), encoded by k141_126_22.
- L-Alanine + H+ + Pimeloyl-CoA <=> 8-Amino-7-oxononanoate + CO2 + CoA in the cytosol. 8-amino-7-oxononanoate synthase (EC 2.3.1.47), encoded by k141_1657_82 or k141_1701_28.
- 8-Amino-7-oxononanoate + S-Adenosyl-L-methionine <=> S-Adenosyl-4-methylthio-2-oxobutanoate + 7,8-Diaminononanoate in the cytosol. Adenosylmethionine-8-amino-7-oxononanoate transaminase (EC 2.6.1.62), encoded by k141_814_100.
- ATP + CO2 + 7,8-Diaminononanoate => ADP + Dethiobiotin + 3 H+ + Phosphate in the cytosol. Dethiobiotin synthase (EC 6.3.3.3), encoded by k141_814_196.
- L-Cysteine + Dethiobiotin <=> L-Alanine + Biotin + 2 H+ in the cytosol. Biotin synthase (ala-L producing), encoded by k141_814_101.
- Dethiobiotin + 2 Sulfur <=> Biotin + Hydrogen sulfide in the cytosol. Biotin synthase (EC 2.8.1.6), encoded by k141_814_101.
- S-Adenosyl-L-methionine + Dethiobiotin + Sulfur => Biotin + 5'-Deoxyadenosine + H+ + L-Methionine in the cytosol. Biotin synthase (EC 2.8.1.6), encoded by k141_814_101.
- 5'-Deoxyadenosine + H2O => 5'-deoxyribose + Adenine in the cytosol. 5'-deoxyadenosine nuclosidase, no gene assigned.
- 2 S-Adenosyl-L-methionine + Dethiobiotin + Sulfur => Biotin + 2 5'-Deoxyadenosine + 2 L-Methionine in the cytosol. DTBTST, encoded by k141_814_101.
- ATP + L-Glutamate + TRNA (Glu) => AMP + L-Glutamyl-tRNA(Glu) + Diphosphate in the cytosol. Glutamyl-tRNA synthetase (EC 6.1.1.17, 6.1.1.24), encoded by k141_707_107 or k141_814_174.
- L-Glutamyl-tRNA(Glu) + H+ + NADPH => L-Glutamate 1-semialdehyde + NADP+ + TRNA (Glu) in the cytosol. Glutamyl-tRNA reductase (EC 1.2.1.70), encoded by k141_1657_95.
- L-Glutamate 1-semialdehyde <=> 5-Amino-4-oxopentanoate in the cytosol. Glutamate-1-semialdehyde aminotransferase (EC 5.4.3.8), encoded by k141_814_178.
- 2 5-Amino-4-oxopentanoate => 2 H2O + H+ + Porphobilinogen in the cytosol. Porphobilinogen synthase (EC 4.2.1.24), encoded by k141_985_48.
- H2O + 4 Porphobilinogen => Hydroxymethylbilane + 4 Ammonium in the cytosol. Hydroxymethylbilane synthase (EC 2.5.1.61, 4.3.1.8), encoded by k141_1657_94.
- Hydroxymethylbilane => H2O + Uroporphyrinogen III in the cytosol. Uroporphyrinogen-III synthase (EC 4.2.1.75), encoded by k141_126_87.
- 2 S-Adenosyl-L-methionine + Uroporphyrinogen III => 2 S-Adenosyl-L-homocysteine + Dihydrosirohydrochlorin + H+ in the cytosol. Uroporphyrinogen methyltransferase (EC 2.1.1.107), encoded by k141_126_87.
- Dihydrosirohydrochlorin + NAD+ => H+ + NADH + Sirohydrochlorin in the cytosol. Sirohydrochlorin dehydrogenase (NAD) (EC 1.3.1.76), encoded by k141_126_87.
- Fe2+ + Sirohydrochlorin => 3 H+ + Siroheme in the cytosol. Sirohydrochlorin ferrochelatase (EC 4.99.1.4), encoded by k141_126_87.
- 4 H+ + Uroporphyrinogen III => 4 CO2 + Coproporphyrinogen III in the cytosol. Uroporphyrinogen decarboxylase (uroporphyrinogen III) (EC 4.1.1.37), no gene assigned.
- Coproporphyrinogen III + 2 H+ + O2 => 2 CO2 + 2 H2O + Protoporphyrinogen IX in the cytosol. Coproporphyrinogen oxidase (O2 required) (EC 1.3.3.3), encoded by k141_1780_37.
- 1.5 O2 + Protoporphyrinogen IX => 3 H2O + Protoporphyrin in the cytosol. Protoporphyrinogen oxidase (aerobic) (EC 1.3.3.4), encoded by k141_1657_7.
- Fe2+ + Protoporphyrin => 2 H+ + Protoheme in the cytosol. Ferrochelatase (EC 4.99.1.1), no gene assigned.
- 2 S-Adenosyl-L-methionine + Coproporphyrinogen III => 2 CO2 + 2 5'-Deoxyadenosine + 2 L-Methionine + Protoporphyrinogen IX in the cytosol. Oxygen Independent coproporphyrinogen-III oxidase (EC 1.3.98.3, 1.3.99.22), encoded by k141_1780_37.
- L-Glutamate + 2-Oxo-3-hydroxy-4-phosphobutanoate <=> 2-Oxoglutarate + O-Phospho-4-hydroxy-L-threonine in the cytosol. O-Phospho-4-hydroxy-L-threonine:2-oxoglutarate aminotransferase (EC 2.6.1.52), encoded by k141_619_131.
- 2-Oxoglutarate + H+ + Isochorismate => 2-succinyl-5-enolpyruvyl-6-hydroxy-3-cyclohexene-1-carboxylate + CO2 in the cytosol. 2-succinyl-5-enolpyruvyl-6-hydroxy-3-cyclohexene-1-carboxylate synthase (EC 2.2.1.9), encoded by k141_1780_45.
- 2-succinyl-5-enolpyruvyl-6-hydroxy-3-cyclohexene-1-carboxylate => 2-Succinyl-6-hydroxy-2,4-cyclohexadiene-1-carboxylate + Pyruvate in the cytosol. 2-succinyl-6-hydroxy-2,4-cyclohexadiene 1-carboxylate synthase (EC 4.2.99.20), encoded by k141_1780_45.
- H2O + O-Phospho-4-hydroxy-L-threonine => 4-Hydroxy-L-threonine + Phosphate in the cytosol. 4-Hydroxy-L-threonine synthase (EC 4.2.3.1), encoded by k141_1560_2.
- 4-Hydroxy-L-threonine + ATP => ADP + H+ + O-Phospho-4-hydroxy-L-threonine in the cytosol. 4-Hydroxy-L-threonine kinase (EC 2.7.1), no gene assigned.
- Adenosyl cobinamide + ATP => Adenosyl cobinamide phosphate + ADP + H+ in the cytosol. Adenosyl cobinamide kinase (EC 2.7.1.156), encoded by k141_1558_46.
- 2-Demethylmenaquinone 8 + S-Adenosyl-L-methionine => S-Adenosyl-L-homocysteine + H+ + Menaquinone 8 in the cytosol. S-adenosylmethione:2-demethylmenaquinone methyltransferase, encoded by k141_1657_12.
- L-Aspartate + Menaquinone 8 => H+ + Iminoaspartate + Menaquinol 8 in the cytosol. L-aspartate oxidase, encoded by k141_1068_41.
- Dihydroxyacetone phosphate + Iminoaspartate => 2 H2O + Phosphate + Quinolinate in the cytosol. Quinolinate synthase (EC 2.5.1.72), encoded by k141_1449_2 or k141_293_2.
- 2 H+ + 5-Phospho-alpha-D-ribose 1-diphosphate + Quinolinate => CO2 + Nicotinate D-ribonucleotide + Diphosphate in the cytosol. Nicotinate-nucleotide diphosphorylase (carboxylating) (EC 2.4.2.19), encoded by k141_1095_22.
- 5-amino-1-(5-phospho-D-ribosyl)imidazole + H2O + NAD+ => 4-Amino-2-methyl-5-phosphomethylpyrimidine + 2 Formate + 3 H+ + NADH in the cytosol. 4-amino-2-methyl-5-phosphomethylpyrimidine synthetase, encoded by k141_707_62.
- 4-Amino-2-methyl-5-phosphomethylpyrimidine + ATP => 2-Methyl-4-amino-5-hydroxymethylpyrimidine diphosphate + ADP in the cytosol. Phosphomethylpyrimidine kinase (EC 2.7.4.7), encoded by k141_1485_44 or k141_707_225.
- 2-Methyl-4-amino-5-hydroxymethylpyrimidine diphosphate + H2O => 4-Amino-2-methyl-5-phosphomethylpyrimidine + H+ + Phosphate in the cytosol. 2-Methyl-4-amino-5-hydroxymethylpyrimidine diphosphatase, encoded by k141_1558_175.
- L-Aspartate + H+ => Beta-Alanine + CO2 in the cytosol. Aspartate 1-decarboxylase (EC 4.1.1.11, 4.1.1.15), encoded by k141_619_176 or k141_814_222.
- Beta-Alanine + ATP + (R)-Pantoate => AMP + H+ + (R)-Pantothenate + Diphosphate in the cytosol. Pantothenate synthase (EC 6.3.2.1), encoded by k141_814_191.
- ATP + (R)-Pantothenate => D-4'-Phosphopantothenate + ADP + H+ in the cytosol. Pantothenate kinase (EC 2.7.1.33), encoded by k141_126_6.
- D-4'-Phosphopantothenate + CTP + L-Cysteine => N-((R)-4-Phosphopantothenoyl)-L-cysteine + CMP + H+ + Diphosphate in the cytosol. Phosphopantothenate-cysteine ligase (EC 6.3.2.5), encoded by k141_814_122 or k141_814_132.
- N-((R)-4-Phosphopantothenoyl)-L-cysteine + H+ => CO2 + Pantetheine 4'-phosphate in the cytosol. Phosphopantothenoylcysteine decarboxylase (EC 4.1.1.36), encoded by k141_814_122 or k141_814_132.
- ATP + H+ + Pantetheine 4'-phosphate => Dephospho-CoA + Diphosphate in the cytosol. Pantetheine-phosphate adenylyltransferase (EC 2.7.7.3), encoded by k141_985_33 or k141_985_41.
- ATP + Dephospho-CoA => ADP + CoA + H+ in the cytosol. Dephospho-CoA kinase (EC 2.7.1.24), no gene assigned.
- L-Aspartate + Ubiquinone-8 => H+ + Iminoaspartate + Ubiquinol-8 in the cytosol. L-aspartate oxidase, encoded by k141_1068_41.
- L-Aspartate + Fumarate => H+ + Iminoaspartate + Succinate in the cytosol. L-aspartate oxidase (EC 1.5.99), encoded by k141_1068_41.
- L-Aspartate + O2 => Hydrogen peroxide + H+ + Iminoaspartate in the cytosol. L-aspartate oxidase (EC 1.4.3.16), encoded by k141_1068_41.
- ATP + CoA + Pimelate => AMP + Pimeloyl-CoA + Diphosphate in the cytosol. 6-carboxyhexanoate-CoA ligase (EC 6.2.1.14), no gene assigned.
- D-Ribulose 5-phosphate => 3,4-dihydroxy-2-butanone 4-phosphate + Formate in the cytosol. 3,4-Dihydroxy-2-butanone-4-phosphate synthase (EC 4.1.99.12), encoded by k141_814_173.
- 4-(1-D-Ribitylamino)-5-aminouracil + 3,4-dihydroxy-2-butanone 4-phosphate => 6,7-Dimethyl-8-(1-D-ribityl)lumazine + 2 H2O + Phosphate in the cytosol. Riboflavin synthase (EC 2.5.1.78, 2.5.1.9), encoded by k141_1558_105 or k141_814_172 or (k141_1558_105 and k141_814_172).
- 2 6,7-Dimethyl-8-(1-D-ribityl)lumazine => 4-(1-D-Ribitylamino)-5-aminouracil + Riboflavin C17H20N4O6 in the cytosol. Riboflavin synthase (EC 2.5.1.9), encoded by k141_1558_105 or k141_814_172 or (k141_1558_105 and k141_814_172).
- H+ + NADPH + Riboflavin C17H20N4O6 => NADP+ + Reduced riboflavin in the cytosol. Flavin reductase (EC 1.5.1.30, 1.5.1.41), encoded by k141_1558_285 or (k141_1701_82 and k141_619_37).
- ATP + Riboflavin C17H20N4O6 => ADP + FMN C17H19N4O9P + H+ in the cytosol. Riboflavin kinase (EC 2.7.1.26), encoded by k141_619_177.
- ATP + FMN C17H19N4O9P + H+ => FAD + Diphosphate in the cytosol. FMN adenylyltransferase (EC 2.7.7.2), encoded by k141_619_177 or k141_814_165.
- FMN C17H19N4O9P + H+ + NADH => Reduced FMN + NAD+ in the cytosol. FMN reductase (EC 1.5.1.-, 1.5.1.36, 1.5.1.39, 1.5.1.41, 1.5.1.42), encoded by k141_707_167.
- FMN C17H19N4O9P + H+ + NADPH => Reduced FMN + NADP+ in the cytosol. FMN reductase (EC 1.5.1.-, 1.5.1.38, 1.5.1.39), encoded by k141_1558_285 or (k141_1701_82 and k141_619_37).
- D-Erythrose 4-phosphate + H2O + NAD+ <=> 4-Phospho-D-erythronate + 2 H+ + NADH in the cytosol. Erythrose 4-phosphate dehydrogenase (EC 1.2.1.72), encoded by k141_1701_4.
- 4-Phospho-D-erythronate + NAD+ <=> H+ + NADH + 2-Oxo-3-hydroxy-4-phosphobutanoate in the cytosol. Erythronate 4-phosphate (4per) dehydrogenase (EC 1.1.1.290), encoded by k141_1975_1 or k141_619_133.
- FAD + H+ + NADPH => FADH2 + NADP+ in the cytosol. FAD reductase (EC 1.5.1.30, 1.5.1.45), encoded by k141_1701_82 and k141_619_37.
- ATP + GDP => AMP + H+ + Guanosine 3',5'-bis(diphosphate) in the cytosol. GDP diphosphokinase (EC 2.7.6.5), no gene assigned.
- H2O + Guanosine 3',5'-bis(diphosphate) => GDP + Diphosphate in the cytosol. Guanosine-3',5'-bis(diphosphate) 3'-diphosphatase (EC 3.1.7.2), encoded by k141_814_19.
- Oxidized glutathione + H+ + NADPH <=> 2 Reduced glutathione + NADP+ in the cytosol. Glutathione oxidoreductase (EC 1.8.1.7), no gene assigned.
- Reduced glutathione + H2O => Cys Gly + L-Glutamate in the periplasm. Glutathione hydralase (periplasmic) (EC 3.4.19.13), no gene assigned.
- GTP + H2O => 2-Amino-4-hydroxy-6-(erythro-1,2,3-trihydroxypropyl)dihydropteridine triphosphate + Formate + H+ in the cytosol. GTP cyclohydrolase I (EC 3.5.4.16), encoded by k141_1230_1 or k141_1657_97.
- 2-Amino-4-hydroxy-6-(erythro-1,2,3-trihydroxypropyl)dihydropteridine triphosphate + H2O => Dihydroneopterin monophosphate + H+ + Diphosphate in the cytosol. Dihydroneopterin triphosphate pyrophosphatase (EC 3.6.1.67), encoded by k141_126_106 or k141_1485_39 or k141_1558_14 or k141_1657_104 or k141_707_231.
- Dihydroneopterin monophosphate + H2O => Dihydroneopterin + Phosphate in the cytosol. Dihydroneopterin monophosphate dephosphorylase (EC 3.6.1.-), encoded by k141_11_2 or k141_126_106 or k141_1485_39 or k141_1558_14 or k141_707_231.
- Dihydroneopterin <=> 6-hydroxymethyl dihydropterin + Glycolaldehyde in the cytosol. Dihydroneopterin aldolase reversible (EC 4.1.2.25), no gene assigned.
- GTP + 3 H2O => 2,5-Diamino-6-(ribosylamino)-4-(3H)-pyrimidinone 5'-phosphate + Formate + 2 H+ + Diphosphate in the cytosol. GTP cyclohydrolase II (25drapp) (EC 3.5.4.25), encoded by k141_814_173.
- 2,5-Diamino-6-(ribosylamino)-4-(3H)-pyrimidinone 5'-phosphate + H2O + H+ => 5-Amino-6-(5'-phosphoribosylamino)uracil + Ammonium in the cytosol. Diaminohydroxyphosphoribosylaminopryrimidine deaminase (25drapp) (EC 3.5.4.26), encoded by k141_619_243.
- 5-Amino-6-(5'-phosphoribosylamino)uracil + H+ + NADPH => 5-Amino-6-(5'-phosphoribitylamino)uracil + NADP+ in the cytosol. 5-amino-6-(5-phosphoribosylamino)uracil reductase (EC 1.1.1.193), encoded by k141_1068_56 or k141_619_243.
- 5-Amino-6-(5'-phosphoribitylamino)uracil + H2O => 4-(1-D-Ribitylamino)-5-aminouracil + Phosphate in the cytosol. Pyrimidine phosphatase (EC 3.1.3.-, 3.1.3.104), encoded by k141_1558_105 or k141_1558_175.
- ATP + GTP => AMP + Guanosine 3'-diphosphate 5'-triphosphate + H+ in the cytosol. GTP diphosphokinase (EC 2.7.6.5), no gene assigned.
- Guanosine 3'-diphosphate 5'-triphosphate + H2O => GTP + Diphosphate in the cytosol. Guanosine 3'-diphosphate 5'-triphosphate 3'-diphosphatase (EC 3.1.7.2), encoded by k141_814_19.
- 4-Methyl-5-(2-hydroxyethyl)-thiazole + ATP => 4-Methyl-5-(2-phosphoethyl)-thiazole + ADP + H+ in the cytosol. Hydroxyethylthiazole kinase (EC 2.7.1.50), encoded by k141_1068_80 or k141_707_225 or k141_707_226.
- 4-Amino-5-hydroxymethyl-2-methylpyrimidine + ATP => 4-Amino-2-methyl-5-phosphomethylpyrimidine + ADP + H+ in the cytosol. Hydroxymethylpyrimidine kinase (ATP) (EC 2.7.1.49), encoded by k141_1485_44 or k141_707_225.
- Chorismate <=> Isochorismate in the cytosol. Isochorismate synthase (EC 5.4.4.2), encoded by k141_1780_45 or k141_707_90.
- H2O + Isochorismate => 2,3-Dihydro-2,3-dihydroxybenzoate + Pyruvate in the cytosol. Isochorismatase (EC 3.3.2.1), no gene assigned.
- 2,3-Dihydro-2,3-dihydroxybenzoate + NAD+ <=> 2,3-Dihydroxybenzoate + H+ + NADH in the cytosol. 2,3-dihydro-2,3-dihydroxybenzoate dehydrogenase (EC 1.3.1.28), encoded by k141_1448_57.
- ATP + L-Threonine => ADP + H+ + L-Threonine O-3-phosphate in the cytosol. L threonine kinase (EC 2.7.1.177), encoded by k141_1657_85 or k141_619_6.
- H+ + L-Threonine O-3-phosphate => D-1-Aminopropan-2-ol O-phosphate + CO2 in the cytosol. L threonine phosphate decarboxylase (EC 4.1.1.81), encoded by k141_1558_41 or k141_985_31.
- 3-Methyl-2-oxobutanoate + H2O + 5,10-Methylenetetrahydrofolate => 2-Dehydropantoate + 5,6,7,8-Tetrahydrofolate in the cytosol. 3-methyl-2-oxobutanoate hydroxymethyltransferase (EC 2.1.2.11), encoded by k141_1485_74.
- 2-Dehydropantoate + H+ + NADPH => NADP+ + (R)-Pantoate in the cytosol. 2-dehydropantoate 2-reductase (EC 1.1.1.169), encoded by k141_381_37 or k141_707_78.
- H2O + NAD+ => AMP + 2 H+ + NMN in the cytosol. NAD diphosphatase (EC 3.6.1.22, 3.6.1.9), encoded by k141_1114_42 or k141_1657_81.
- ATP + H+ + NMN => NAD+ + Diphosphate in the cytosol. Nicotinamide-nucleotide adenylyltransferase (EC 2.7.7.1, 2.7.7.18), encoded by k141_814_203.
- H2O + NMN => Ammonium + Nicotinate D-ribonucleotide in the cytosol. Nicotinamide-nucleotide amidase (EC 3.5.1.42), encoded by k141_814_165.
- ATP + NAD+ => ADP + H+ + NADP+ in the cytosol. NAD kinase (EC 2.7.1.23), encoded by k141_126_56.
- H2O + NAD+ => ADPribose + H+ + Nicotinamide in the cytosol. NAD nucleosidase (EC 3.2.2.5, 3.2.2.6, 3.5.1.-), no gene assigned.
- ATP + Deamino-NAD+ + Ammonium => AMP + H+ + NAD+ + Diphosphate in the cytosol. NAD synthase (nh3) (EC 6.3.1.5, 6.3.5.1), encoded by k141_1780_26 or k141_619_30.
- ATP + Thiamin => ADP + H+ + Thiamin monophosphate in the cytosol. Thiamine kinase (EC 2.7.1.89), encoded by k141_707_103.
- S-Adenosyl-L-methionine + NADPH + L-Tyrosine => P-Cresol + 5'-Deoxyadenosine + Dehydroglycine + H+ + L-Methionine + NADP+ in the cytosol. Tyrosine lyase (EC 4.1.99.19), encoded by k141_619_144.

Genes: k141_1558_175, k141_1560_2, k141_619_151, k141_707_166, k141_1558_194, k141_1558_193, k141_1558_46, k141_1558_92, k141_814_100, k141_1657_12, k141_707_62, k141_1657_82, k141_1701_28, k141_1068_56, k141_619_243, k141_619_176, k141_814_222, k141_1068_41, k141_814_101, k141_381_56, k141_1780_37, k141_814_173, k141_814_196, k141_1448_57, k141_1701_32, k141_1701_35, k141_707_241, k141_707_242, k141_126_62, k141_1558_229, k141_814_243, k141_1095_21, k141_1206_2, k141_510_1, k141_1485_66, k141_1558_76, k141_4_2, k141_11_2, k141_126_106, k141_1485_39, k141_1558_14, k141_707_231, k141_1657_104, k141_381_37, k141_707_78, k141_985_42, k141_814_267, k141_1701_4, k141_1701_82, k141_619_37, k141_1558_285, k141_619_177, k141_814_165, k141_707_167, k141_814_178, k141_814_19, k141_1657_95, k141_707_107, k141_814_174, k141_381_54, k141_1230_1, k141_1657_97, k141_1068_80, k141_707_225, k141_707_226, k141_1657_94, k141_1485_44, k141_1780_45, k141_707_90, k141_1657_85, k141_619_6, k141_1701_33, k141_1095_42, k141_1657_38, k141_1485_74, k141_1114_42, k141_1657_81, k141_126_56, k141_1780_26, k141_619_30, k141_814_203, k141_1095_22, k141_1558_126, k141_619_131, k141_814_191, k141_1095_23, k141_1558_246, k141_381_68, k141_1975_1, k141_619_133, k141_1558_105, k141_126_6, k141_985_48, k141_814_122, k141_814_132, k141_1657_7, k141_985_33, k141_985_41, k141_1449_2, k141_293_2, k141_814_172, k141_126_87, k141_1114_13, k141_126_22, k141_1558_41, k141_985_31, k141_619_144, k141_619_9, k141_814_70, k141_974_2, k141_1485_15, k141_707_103